Propanoate metabolism in Kamptonema formosum PCC 10802
Subsystem of Oscillatoria_sp__PCC_10802_net_KBase_model (jackmeersman/ComputationalBiologyResearch), a genome-scale metabolic model of Kamptonema formosum PCC 10802. It holds 8 reactions and 6 genes.
The model file names no subsystems; reactions are grouped by the subsystem or pathway that their identifiers have in BiGG, VMH, KEGG or MetaCyc, so a group may be only a fragment of its pathway.

1. (S)-2-Methyl-3-oxopropanoyl-CoA:pyruvate carboxyltransferase, EC 2.1.3.1
   Pyruvate + D-methylmalonyl-CoA <=> Oxaloacetate + Propionyl-CoA  (cytosol_0)
   Genes: kb|g.30872.CDS.2915

2. Malonyl CoA pyruvate carboxytransferase, EC 2.1.3.1
   Pyruvate + Malonyl-CoA <=> Acetyl-CoA + Oxaloacetate  (cytosol_0)
   Genes: kb|g.30872.CDS.2915

3. propanoyl CoA formate C propanoyltransferase, EC 2.3.1.-, 2.3.1.54
   CoA + 2-Oxobutyrate <=> Formate + Propionyl-CoA  (cytosol_0)
   Genes: kb|g.30872.CDS.391

4. Propanoate:CoA ligase (ADP-forming), EC 6.2.1.13
   ATP + CoA + Propionate <=> ADP + Phosphate + Propionyl-CoA  (cytosol_0)
   Genes: kb|g.30872.CDS.3638 or kb|g.30872.CDS.9436

5. 3 oxopropanoate NADP oxidoreductase CoA malonylating, EC 1.2.1.-, 1.2.1.18, 1.2.1.75
   NADP + CoA + 3-Oxopropanoate <=> NADPH + H+ + Malonyl-CoA  (cytosol_0)
   Genes: kb|g.30872.CDS.25

6. ATP propanoate adenylyltransferase, EC 6.2.1.1, 6.2.1.17
   PPi + Propionyladenylate => ATP + Propionate  (cytosol_0)
   Genes: kb|g.30872.CDS.9436 or kb|g.30872.CDS.3638

7. Propionyladenylate CoA propionyltransferase, EC 6.2.1.1, 6.2.1.17
   CoA + Propionyladenylate => AMP + H+ + Propionyl-CoA  (cytosol_0)
   Genes: kb|g.30872.CDS.3638 or kb|g.30872.CDS.9436

8. 2-Hydroxybutyrate:NAD+ oxidoreductase, EC 1.1.1.27
   NAD + 2-Hydroxybutyrate <=> NADH + H+ + 2-Oxobutyrate  (cytosol_0)
   Genes: kb|g.30872.CDS.5974

Genes: kb|g.30872.CDS.2915, kb|g.30872.CDS.391, kb|g.30872.CDS.25, kb|g.30872.CDS.9436, kb|g.30872.CDS.3638, kb|g.30872.CDS.5974